127 (SBRG/bigg_models): Glycolysis/Gluconeogenesis
Organism: an organism or community that the file does not name
22 reactions and 33 genes.

- D-Glycerate 2-phosphate <-> Phosphoenolpyruvate + H2O in the cytosol. Enolase (EC 4.2.1.11), encoded by ECD_02624.
- Phosphoenolpyruvate + ADP + H+ -> ATP + Pyruvate in the cytosol. Pyruvate kinase (EC 2.7.1.40), encoded by ECD_01825 or ECD_01645.
- Pyruvate + CoA + NAD+ -> CO2 + Acetyl-CoA + NADH in the cytosol. Pyruvate dehydrogenase (EC 1.2.1, 1.2.1.51, 1.2.4.1), encoded by ECD_00113 and ECD_00114 and ECD_00115.
- ATP + H2O + Pyruvate -> Phosphate + AMP + 2 H+ + Phosphoenolpyruvate in the cytosol. Phosphoenolpyruvate synthase (EC 2.7.9.2), encoded by ECD_01671.
- H2O + D-Glucose 1-phosphate -> Phosphate + D-Glucose in the periplasm. Glucose-1-phosphatase (EC 3.1.3.10), encoded by ECD_01005.
- D-Glycerate 2-phosphate <-> 3-Phospho-D-glycerate in the cytosol. Phosphoglycerate mutase (EC 5.4.2.1, 5.4.2.11, 5.4.2.12), encoded by ECD_03470 or ECD_04271 or ECD_00708.
- ATP + 3-Phospho-D-glycerate <-> 3-Phospho-D-glyceroyl phosphate + ADP in the cytosol. Phosphoglycerate kinase (EC 2.7.2.3), encoded by ECD_02757.
- Phosphate + Glyceraldehyde 3-phosphate + NAD+ <-> H+ + 3-Phospho-D-glyceroyl phosphate + NADH in the cytosol. Glyceraldehyde-3-phosphate dehydrogenase (EC 1.2.1.12, 1.2.1.59), encoded by ECD_01748.
- D-Fructose 6-phosphate <-> Glyceraldehyde 3-phosphate + Dihydroxyacetone in the cytosol. Fructose 6-phosphate aldolase (EC 4.1.2), encoded by ECD_00792 or ECD_03832.
- D-Fructose 1,6-bisphosphate <-> Glyceraldehyde 3-phosphate + Dihydroxyacetone phosphate in the cytosol. Fructose-bisphosphate aldolase (EC 4.1.2.13), encoded by ECD_02025 or ECD_01742 or ECD_02756.
- Dihydroxyacetone phosphate <-> Glyceraldehyde 3-phosphate in the cytosol. Triose-phosphate isomerase (EC 5.3.1.1), encoded by ECD_03804.
- H2O + D-Fructose 1,6-bisphosphate -> Phosphate + D-Fructose 6-phosphate in the cytosol. Fructose-bisphosphatase (EC 3.1.3.11), encoded by ECD_03810 or ECD_04100 or ECD_02761.
- ATP + D-Fructose 6-phosphate -> ADP + D-Fructose 1,6-bisphosphate + H+ in the cytosol. Phosphofructokinase (EC 2.7.1.11), encoded by ECD_03801 or ECD_01692.
- D-Glucose 6-phosphate <-> D-Fructose 6-phosphate in the cytosol. Glucose-6-phosphate isomerase (EC 5.3.1.9), encoded by ECD_03897.
- D-Glucose 6-phosphate + H2O -> D-Glucose + Phosphate in the cytosol. Glucose-6-phosphate phosphatase (EC 3.1.3.58, 3.1.3.9), encoded by ECD_00789.
- ATP + D-Glucose -> D-Glucose 6-phosphate + ADP + H+ in the cytosol. Hexokinase (D-glucose:ATP) (EC 2.7.1.1, 2.7.1.2), encoded by ECD_02298.
- Glycogen -> branching glycogen in the cytosol. 1,4-alpha-glucan branching enzyme (glycogen -> bglycogen) (EC 2.4.1.18), encoded by ECD_03284.
- Phosphate + branching glycogen -> D-Glucose 1-phosphate in the cytosol. Glycogen phosphorylase (EC 2.4.1.1), encoded by ECD_03269 or ECD_03280.
- H+ + D-Glucose 1-phosphate + ATP -> ADPglucose + Diphosphate in the cytosol. Glucose-1-phosphate adenylyltransferase (EC 2.7.7.27), encoded by ECD_03282.
- ADPglucose -> Glycogen + ADP + H+ in the cytosol. Glycogen synthase (ADPGlc) (EC 2.4.1.21), encoded by ECD_03281.
- Glycogen + Phosphate -> D-Glucose 1-phosphate in the cytosol. Glycogen phosphorylase, encoded by ECD_03280 or ECD_03269.
- branching glycogen -> Glycogen in the cytosol. Glycogen debranching enzyme (bglycogen -> glycogen) (EC 2.4.1.18), encoded by ECD_03283.